KBase model GCF_000012565.1: Benzoate degradation
Organism: Ehrlichia canis str. Jake
3 reactions and 1 gene.
The model file names no subsystems; reactions are grouped by the subsystem or pathway that their identifiers have in BiGG, VMH, KEGG or MetaCyc, so a group may be only a fragment of its pathway.

1. Protocatechuate:oxygen 3,4-oxidoreductase (decyclizing), EC 1.13.11.3
   O2 + Protocatechuate → 2 H+ + 3-Carboxy-cis,cis-muconate  (cytosol)
   Genes: ECAJ_RS03310
   KEGG R01631

2. 3,4-dihydroxybenzoate carboxy-lyase (catechol-forming), EC 4.1.1.63
   H+ + Protocatechuate → CO2 + Catechol  (cytosol)
   KEGG R00822

3. 4-hydroxybenzoate,NADPH:oxygen oxidoreductase (3-hydroxylating), EC 1.14.13.2, 1.14.13.33
   H2O + NADP + Protocatechuate → NADPH + O2 + H+ + 4-Hydroxybenzoate  (cytosol)
   KEGG R01298